A KEGG organism pathway
Organism: Staphylococcus edaphicus (Prokaryotes > Bacteria > Bacilli > Staphylococcus) (part 2 of 2)
The steps and any description are KEGG's general ones. This genome's genes are matched to them by orthology.

[Further reactions]
Acyl-carrier protein + Malonyl-CoA <=> Malonyl-[acyl-carrier protein]. Malonyl-CoA + Acyl-carrier protein <=> CoA + Malonyl-[acyl-carrier protein] (R01626, EC 2.3.1.39). Catalysed by [acyl-carrier-protein] S-malonyltransferase: fabD (MNY58_08460).
Acetyl-CoA <=> Malonyl-CoA. ATP + Acetyl-CoA + HCO3- <=> ADP + Orthophosphate + Malonyl-CoA (R00742, EC 6.4.1.2). Catalysed by acetyl-CoA carboxylase, biotin carboxylase subunit: MNY58_06540, accC (MNY58_06895); acetyl-CoA carboxylase carboxyl transferase subunit alpha: MNY58_06105; acetyl-CoA carboxylase carboxyl transferase subunit beta: accD (MNY58_06100); acetyl-CoA carboxylase biotin carboxyl carrier protein: MNY58_06535, accB (MNY58_06890).
Acetaldehyde <=> Acetate. Acetaldehyde + NAD+ + H2O <=> Acetate + NADH + H+ (R00710, EC 1.2.1.3). Catalysed by aldehyde dehydrogenase (NAD+): MNY58_04085.
Acetate <=> Acetyl-CoA. ATP + Acetate + CoA <=> AMP + Diphosphate + Acetyl-CoA (R00235, EC 6.2.1.1). Catalysed by acetyl-CoA synthetase: acsA (MNY58_05920), MNY58_13125.
Propanoyl-CoA + Acetyl-CoA <=> 2-Methylacetoacetyl-CoA. Propanoyl-CoA + Acetyl-CoA <=> CoA + 2-Methylacetoacetyl-CoA (R00927, EC 2.3.1.16). Catalysed by acetyl-CoA acyltransferase: MNY58_13330.
Acetaldehyde <=> Acetate. Acetaldehyde + NADP+ + H2O <=> Acetate + NADPH + H+ (R00711, EC 1.2.1.-). Catalysed by aldehyde dehydrogenase: MNY58_00980.
Malonyl-CoA <=> Dodecanoyl-[acyl-carrier protein]. Malonyl-CoA + Acetyl-CoA <=> Dodecanoyl-[acyl-carrier protein] (R11671). Catalysed by 3-oxoacyl-[acyl-carrier protein] reductase: MNY58_08190, MNY58_08415, fabG (MNY58_08455); enoyl-[acyl-carrier protein] reductase I: fabI (MNY58_09505); [acyl-carrier-protein] S-malonyltransferase: fabD.
Oxaloacetate <=> Phosphoenolpyruvate. ATP + Oxaloacetate <=> ADP + Phosphoenolpyruvate + CO2 (R00341, EC 4.1.1.49). Catalysed by phosphoenolpyruvate carboxykinase (ATP): pckA (MNY58_05665).
Phosphoenolpyruvate + Glycerone <=> Pyruvate + Glycerone phosphate (R01012, EC 2.7.1.121). Catalysed by phosphoenolpyruvate---glycerone phosphotransferase subunit DhaK: MNY58_02865, dhaK (MNY58_11170).
sn-Glycerol 1-phosphate <=> Heptaprenylglyceryl phosphate. sn-Glycerol 1-phosphate + all-trans-Heptaprenyl diphosphate <=> Heptaprenylglyceryl phosphate + Diphosphate (R12699, EC 2.5.1.-). Catalysed by heptaprenylglyceryl phosphate synthase: MNY58_04700.
Heptaprenylglycerol <=> Diacetylheptaprenylglycerol. Heptaprenylglycerol + 2 Acetyl-CoA <=> Diacetylheptaprenylglycerol + 2 CoA (R12701, EC 2.3.1.-). Catalysed by heptaprenylglycerol acetyltransferase: MNY58_10595.
Pyruvate <=> Phosphoenolpyruvate. ATP + Pyruvate <=> ADP + Phosphoenolpyruvate (R00200, EC 2.7.1.40). Catalysed by pyruvate kinase: pyk (MNY58_06115).
Pyruvate <=> Acetyl-CoA. Pyruvate + CoA + NAD+ <=> Acetyl-CoA + CO2 + NADH + H+ (R00209, EC 1.2.1.104). Catalysed by pyruvate dehydrogenase E1 component subunit alpha: pdhA (MNY58_09120); pyruvate dehydrogenase E1 component subunit beta: MNY58_09115; dihydrolipoyl dehydrogenase: lpdA; pyruvate dehydrogenase E2 component (dihydrolipoyllysine-residue acetyltransferase): MNY58_09110.
Pyruvate <=> Acetyl-CoA. 2 Reduced ferredoxin + Acetyl-CoA + CO2 + 2 H+ <=> 2 Oxidized ferredoxin + Pyruvate + CoA (R01196, EC 1.2.7.11). Catalysed by 2-oxoglutarate/2-oxoacid ferredoxin oxidoreductase subunit alpha: MNY58_08145.
L-Tyrosine <=> 3-(4-Hydroxyphenyl)pyruvate. L-Tyrosine + 2-Oxoglutarate <=> 3-(4-Hydroxyphenyl)pyruvate + L-Glutamate (R00734, EC 2.6.1.9). Catalysed by histidinol-phosphate aminotransferase: MNY58_02320, hisC.
Dimethylallyl diphosphate <=> tRNA containing 6-isopentenyladenosine. Dimethylallyl diphosphate + tRNA adenine <=> Diphosphate + tRNA containing 6-isopentenyladenosine (R01122, EC 2.5.1.75). Catalysed by tRNA dimethylallyltransferase: miaA (MNY58_08050).
(S)-2-Acetolactate <=> (R)-Acetoin. (S)-2-Acetolactate <=> (R)-Acetoin + CO2 (R02948, EC 4.1.1.5). Catalysed by acetolactate decarboxylase: budA (MNY58_02170).
2-Oxoglutarate <=> Succinyl-CoA. 2 Reduced ferredoxin + Succinyl-CoA + CO2 + 2 H+ <=> 2 Oxidized ferredoxin + 2-Oxoglutarate + CoA (R01197, EC 1.2.7.11, 1.2.7.3). Catalysed by 2-oxoglutarate/2-oxoacid ferredoxin oxidoreductase subunit alpha: MNY58_08145.
2-Oxoglutarate <=> Succinyl-CoA. 2-Oxoglutarate + CoA + NAD+ <=> Succinyl-CoA + CO2 + NADH + H+ (R08549, EC 1.2.1.105). Catalysed by 2-oxoglutarate dehydrogenase E1 component: MNY58_07410; dihydrolipoyl dehydrogenase: lpdA; 2-oxoglutarate dehydrogenase E2 component (dihydrolipoamide succinyltransferase): sucB (MNY58_07415).
L-Glutamate <=> 2-Oxoglutarate. 2 L-Glutamate + NADP+ <=> L-Glutamine + 2-Oxoglutarate + NADPH + H+ (R00114, EC 1.4.1.13). Catalysed by glutamate synthase (NADPH) large chain: gltB (MNY58_12375); glutamate synthase (NADPH) small chain: MNY58_12370.
L-Glutamate <=> N-Acetyl-L-glutamate. Acetyl-CoA + L-Glutamate <=> CoA + N-Acetyl-L-glutamate (R00259, EC 2.3.1.1). Catalysed by glutamate N-acetyltransferase / amino-acid N-acetyltransferase: argJ (MNY58_01265).
N-Acetyl-L-glutamate <=> N-Acetyl-L-glutamate 5-phosphate. ATP + N-Acetyl-L-glutamate <=> ADP + N-Acetyl-L-glutamate 5-phosphate (R02649, EC 2.7.2.8). Catalysed by acetylglutamate kinase: argB (MNY58_01270).
Uroporphyrinogen I <=> Coproporphyrinogen I. Uroporphyrinogen I <=> Coproporphyrinogen I + 4 CO2 (R04972, EC 4.1.1.37). Catalysed by uroporphyrinogen decarboxylase: hemE.
Coproporphyrinogen III <=> Coproporphyrin III. Coproporphyrinogen III + 3 Oxygen <=> Coproporphyrin III + 3 Hydrogen peroxide (R04178, EC 1.3.3.15). Catalysed by protoporphyrinogen/coproporphyrinogen III oxidase: MNY58_05585.
Heme <=> Heme O. Heme + H2O + trans,trans-Farnesyl diphosphate <=> Heme O + Diphosphate (R07411, EC 2.5.1.141). Catalysed by heme o synthase: cyoE (MNY58_09005).
Heme O <=> Heme A. Heme O + H2O + 2 Acceptor <=> Heme A + 2 Reduced acceptor (R07412, EC 1.17.99.9). Catalysed by heme a synthase: MNY58_09010.
Heme <=> 5-Oxo-delta-bilirubin. Heme + 5 Reduced acceptor + 4 Oxygen <=> 5-Oxo-delta-bilirubin + Fe2+ + Formaldehyde + 5 Acceptor + 4 H2O (R10468, EC 1.14.99.48). Catalysed by heme oxygenase (staphylobilin-producing): MNY58_03790.
3-Phospho-D-glycerate <=> 3-Phospho-D-glyceroyl phosphate. ATP + 3-Phospho-D-glycerate <=> ADP + 3-Phospho-D-glyceroyl phosphate (R01512, EC 2.7.2.3). Catalysed by phosphoglycerate kinase: MNY58_10515.
3-Phospho-D-glycerate <=> 3-Phosphonooxypyruvate. 3-Phospho-D-glycerate + NAD+ <=> 3-Phosphonooxypyruvate + NADH + H+ (R01513, EC 1.1.1.95). Catalysed by D-3-phosphoglycerate dehydrogenase / 2-oxoglutarate reductase: serA (MNY58_05965).
L-Serine <=> Pyruvate. L-Serine <=> Pyruvate + Ammonia (R00220, EC 4.3.1.17, 4.3.1.19). Catalysed by L-serine dehydratase: sdaAA (MNY58_08480), sdaAB (MNY58_08485), sdaAA (MNY58_12790), MNY58_12795; threonine dehydratase: ilvA (MNY58_04380).
L-Cystathionine <=> L-Cysteine. L-Cystathionine + H2O <=> L-Cysteine + Ammonia + 2-Oxobutanoate (R01001, EC 4.4.1.1). Catalysed by cystathionine gamma-lyase / homocysteine desulfhydrase: MNY58_01480.
L-Cystathionine <=> L-Homocysteine. L-Cystathionine + H2O <=> L-Homocysteine + Ammonia + Pyruvate (R01286, EC 4.4.1.13). Catalysed by cysteine-S-conjugate beta-lyase: MNY58_13285.
L-Homocysteine <=> L-Methionine. 5-Methyltetrahydrofolate + L-Homocysteine <=> Tetrahydrofolate + L-Methionine (R00946, EC 2.1.1.13). Catalysed by methionine synthase / methylenetetrahydrofolate reductase (NADH): MNY58_13290.
2-(2'-Methylthio)ethylmalic acid <=> 3-(2'-Methylthio)ethylmalic acid (R08620, EC 4.2.1.170). Catalysed by 3-isopropylmalate/(R)-2-methylmalate dehydratase large subunit: leuC.
2-Oxo-5-methylthiopentanoic acid <=> Homomethionine. 2-Oxo-5-methylthiopentanoic acid + L-Amino acid <=> Homomethionine + 2-Oxo acid (R08622, EC 2.6.1.-). Catalysed by branched-chain amino acid aminotransferase: MNY58_11630.
L-Homocysteine <=> L-Methionine. 5-Methyltetrahydropteroyltri-L-glutamate + L-Homocysteine <=> Tetrahydropteroyltri-L-glutamate + L-Methionine (R04405, EC 2.1.1.14). Catalysed by 5-methyltetrahydropteroyltriglutamate--homocysteine methyltransferase: metE (MNY58_13295).
D-Glycerate <=> 2-Phospho-D-glycerate. D-Glycerate + ATP <=> 2-Phospho-D-glycerate + ADP (R08572, EC 2.7.1.165). Catalysed by glycerate 2-kinase: MNY58_01105, MNY58_10700.
2-Phospho-D-glycerate <=> Phosphoenolpyruvate. 2-Phospho-D-glycerate <=> Phosphoenolpyruvate + H2O (R00658, EC 4.2.1.11). Catalysed by enolase 1/2/3: eno (MNY58_10500).
2-Phospho-D-glycerate <=> 3-Phospho-D-glycerate (R01518, EC 5.4.2.11, 5.4.2.12). Catalysed by 2,3-bisphosphoglycerate-dependent phosphoglycerate mutase: MNY58_02585, MNY58_12845; 2,3-bisphosphoglycerate-independent phosphoglycerate mutase: gpmI (MNY58_10505).
Ammonia <=> L-Glutamine. L-Glutamine + H2O <=> L-Glutamate + Ammonia (R00256, EC 3.5.1.2, 6.3.5.5). Catalysed by carbamoyl-phosphate synthase large subunit: carB; carbamoyl-phosphate synthase small subunit: MNY58_08620; phosphoribosylformylglycinamidine synthase subunit PurQ / glutaminase: purQ (MNY58_09245).
L-Proline <=> (S)-1-Pyrroline-5-carboxylate. L-Proline + NAD+ <=> (S)-1-Pyrroline-5-carboxylate + NADH + H+ (R01248, EC 1.5.1.2). Catalysed by pyrroline-5-carboxylate reductase: proC (MNY58_07030).
L-Proline <=> (S)-1-Pyrroline-5-carboxylate. L-Proline + NADP+ <=> (S)-1-Pyrroline-5-carboxylate + NADPH + H+ (R01251, EC 1.5.1.2). Catalysed by pyrroline-5-carboxylate reductase: proC.
L-Proline <=> (S)-1-Pyrroline-5-carboxylate. L-Proline + Quinone <=> (S)-1-Pyrroline-5-carboxylate + Hydroquinone (R01253, EC 1.5.5.2). Catalysed by proline dehydrogenase: MNY58_05765.
ATP + Glycerol <=> ADP + sn-Glycerol 3-phosphate (R00847, EC 2.7.1.30). Catalysed by glycerol kinase: glpK (MNY58_08070).
Links D-Glyceraldehyde and D-Glycerate. D-Glyceraldehyde + NAD+ + H2O <=> D-Glycerate + NADH + H+ (R01752, EC 1.2.1.3). Catalysed by aldehyde dehydrogenase (NAD+): MNY58_04085.
Links Triacylglycerol and 1,2-Diacyl-sn-glycerol. Triacylglycerol + H2O <=> 1,2-Diacyl-sn-glycerol + Fatty acid (R02250, EC 3.1.1.3). Catalysed by triacylglycerol lipase: MNY58_12430.
Phosphatidate <=> CDP-diacylglycerol. CTP + Phosphatidate <=> Diphosphate + CDP-diacylglycerol (R01799, EC 2.7.7.41). Catalysed by phosphatidate cytidylyltransferase: MNY58_08300.
1,2-Diacyl-sn-glycerol <=> Phosphatidate. ATP + 1,2-Diacyl-sn-glycerol <=> ADP + Phosphatidate (R02240, EC 2.7.1.107). Catalysed by diacylglycerol kinase (ATP): MNY58_04740.
ADP <=> ATP. ATP + NDP <=> ADP + Nucleoside triphosphate (R00331, EC 2.7.4.6). Catalysed by nucleoside-diphosphate kinase: ndk (MNY58_07165).
L-Ornithine <=> L-Glutamate 5-semialdehyde. L-Ornithine + 2-Oxoglutarate <=> L-Glutamate 5-semialdehyde + L-Glutamate (R00667, EC 2.6.1.13). Catalysed by ornithine--oxo-acid transaminase: rocD (MNY58_01255), MNY58_09725.
N-Acetyl-L-glutamate 5-semialdehyde <=> N-Acetyl-L-glutamate 5-phosphate. N-Acetyl-L-glutamate 5-semialdehyde + Orthophosphate + NADP+ <=> N-Acetyl-L-glutamate 5-phosphate + NADPH + H+ (R03443, EC 1.2.1.38). Catalysed by N-acetyl-gamma-glutamyl-phosphate reductase: argC (MNY58_01260).
sn-Glycerol 3-phosphate <=> Glycerone phosphate. sn-Glycerol 3-phosphate + NAD+ <=> Glycerone phosphate + NADH + H+ (R00842, EC 1.1.1.94). Catalysed by glycerol-3-phosphate dehydrogenase (NAD(P)+): MNY58_07140.
sn-Glycerol 3-phosphate <=> Glycerone phosphate. sn-Glycerol 3-phosphate + NADP+ <=> Glycerone phosphate + NADPH + H+ (R00844, EC 1.1.1.94). Catalysed by glycerol-3-phosphate dehydrogenase (NAD(P)+): MNY58_07140.
sn-Glycerol 3-phosphate <=> Glycerone phosphate. sn-Glycerol 3-phosphate + FAD <=> Glycerone phosphate + FADH2 (R00848, EC 1.1.5.3). Catalysed by glycerol-3-phosphate dehydrogenase: MNY58_08065.
sn-Glycerol 3-phosphate <=> 1-Acyl-sn-glycerol 3-phosphate. Acyl phosphate + sn-Glycerol 3-phosphate <=> 1-Acyl-sn-glycerol 3-phosphate + Orthophosphate (R12241, EC 2.3.1.275). Catalysed by acyl phosphate:glycerol-3-phosphate acyltransferase: plsY (MNY58_07820).
D-Ribulose 5-phosphate <=> D-Xylulose 5-phosphate (R01529, EC 5.1.3.1). Catalysed by ribulose-phosphate 3-epimerase: rpe (MNY58_08510).
2-Polyprenyl-6-methoxy-1,4-benzoquinone <=> 2-Polyprenyl-3-methyl-6-methoxy-1,4-benzoquinone. 2-Polyprenyl-6-methoxy-1,4-benzoquinone + S-Adenosyl-L-methionine <=> 2-Polyprenyl-3-methyl-6-methoxy-1,4-benzoquinone + S-Adenosyl-L-homocysteine (R08774). Catalysed by demethylmenaquinone methyltransferase / 2-methoxy-6-polyprenyl-1,4-benzoquinol methylase: MNY58_07155.
D-Fructose 6-phosphate <=> D-Fructose 1,6-bisphosphate. ATP + D-Fructose 6-phosphate <=> ADP + D-Fructose 1,6-bisphosphate (R00756, EC 2.7.1.11). Catalysed by 6-phosphofructokinase 1: pfkA (MNY58_06110).
D-Fructose 1,6-bisphosphate <=> Glycerone phosphate + D-Glyceraldehyde 3-phosphate (R01068, EC 4.1.2.13). Catalysed by fructose-bisphosphate aldolase, class I: MNY58_01185; fructose-bisphosphate aldolase, class II: MNY58_04070.
D-Glyceraldehyde 3-phosphate <=> Glycerone phosphate (R01015, EC 5.3.1.1). Catalysed by triosephosphate isomerase (TIM): tpiA (MNY58_10510).
D-Glyceraldehyde 3-phosphate <=> 3-Phospho-D-glyceroyl phosphate. D-Glyceraldehyde 3-phosphate + Orthophosphate + NAD+ <=> 3-Phospho-D-glyceroyl phosphate + NADH + H+ (R01061, EC 1.2.1.12, 1.2.1.59). Catalysed by glyceraldehyde 3-phosphate dehydrogenase (phosphorylating): gap (MNY58_10520); glyceraldehyde-3-phosphate dehydrogenase (NAD(P)+) (phosphorylating): gap (MNY58_06160).
D-Glyceraldehyde 3-phosphate <=> 3-Phospho-D-glyceroyl phosphate. D-Glyceraldehyde 3-phosphate + Orthophosphate + NADP+ <=> 3-Phospho-D-glyceroyl phosphate + NADPH + H+ (R01063, EC 1.2.1.59). Catalysed by glyceraldehyde-3-phosphate dehydrogenase (NAD(P)+) (phosphorylating): gap.
D-Glyceraldehyde 3-phosphate + D-Fructose 6-phosphate <=> D-Erythrose 4-phosphate + D-Xylulose 5-phosphate. D-Fructose 6-phosphate + D-Glyceraldehyde 3-phosphate <=> D-Erythrose 4-phosphate + D-Xylulose 5-phosphate (R01067, EC 2.2.1.1). Catalysed by transketolase: tkt (MNY58_07895).
D-Glyceraldehyde 3-phosphate + Sedoheptulose 7-phosphate <=> D-Xylulose 5-phosphate + D-Ribose 5-phosphate. Sedoheptulose 7-phosphate + D-Glyceraldehyde 3-phosphate <=> D-Ribose 5-phosphate + D-Xylulose 5-phosphate (R01641, EC 2.2.1.1). Catalysed by transketolase: tkt.
D-Ribose 5-phosphate <=> 5-Phospho-alpha-D-ribose 1-diphosphate. ATP + D-Ribose 5-phosphate <=> AMP + 5-Phospho-alpha-D-ribose 1-diphosphate (R01049, EC 2.7.6.1). Catalysed by ribose-phosphate pyrophosphokinase: MNY58_12210.
D-Ribose 5-phosphate <=> D-Ribulose 5-phosphate (R01056, EC 5.3.1.6). Catalysed by ribose 5-phosphate isomerase A: MNY58_03085; ribose 5-phosphate isomerase B: rpiB (MNY58_02875).
D-Glyceraldehyde 3-phosphate + Sedoheptulose 7-phosphate <=> D-Erythrose 4-phosphate + D-Fructose 6-phosphate. Sedoheptulose 7-phosphate + D-Glyceraldehyde 3-phosphate <=> D-Erythrose 4-phosphate + D-Fructose 6-phosphate (R08575, EC 2.2.1.2). Catalysed by transaldolase: MNY58_05700.
D-Fructose 6-phosphate <=> D-Fructose 1,6-bisphosphate. D-Fructose 1,6-bisphosphate + H2O <=> D-Fructose 6-phosphate + Orthophosphate (R00762, EC 3.1.3.11). Catalysed by fructose-1,6-bisphosphatase III: MNY58_02145.
2-Oxoadipate <=> Glutaryl-CoA. 2-Oxoadipate + CoA + NAD+ <=> Glutaryl-CoA + CO2 + NADH + H+ (R01933, EC 1.2.1.-). Catalysed by dihydrolipoyl dehydrogenase: lpdA; 2-oxoglutarate dehydrogenase E2 component (dihydrolipoamide succinyltransferase): sucB.
Glutaryl-CoA <=> Crotonoyl-CoA. Glutaryl-CoA + Electron-transferring flavoprotein <=> Crotonoyl-CoA + Reduced electron-transferring flavoprotein + CO2 (R02488, EC 1.3.8.6). Catalysed by glutaryl-CoA dehydrogenase: MNY58_13340.
Indole <=> L-Tryptophan. L-Serine + Indole <=> L-Tryptophan + H2O (R00674, EC 4.2.1.20). Catalysed by tryptophan synthase alpha chain: trpA; tryptophan synthase beta chain: trpB.
2,3,4,5-Tetrahydrodipicolinate <=> N-Acetyl-L-2-amino-6-oxopimelate. 2,3,4,5-Tetrahydrodipicolinate + Acetyl-CoA + H2O <=> N-Acetyl-L-2-amino-6-oxopimelate + CoA (R04364, EC 2.3.1.89). Catalysed by tetrahydrodipicolinate N-acetyltransferase: dapD (MNY58_07570).
L-Arginine <=> Urea + L-Ornithine. L-Arginine + H2O <=> L-Ornithine + Urea (R00551, EC 3.5.3.1). Catalysed by arginase: rocF (MNY58_03875).
Agmatine <=> Putrescine. Agmatine + H2O <=> Putrescine + Urea (R01157, EC 3.5.3.11). Catalysed by agmatinase: MNY58_11690.
Prephenate <=> 3-(4-Hydroxyphenyl)pyruvate. Prephenate + NAD+ <=> 3-(4-Hydroxyphenyl)pyruvate + CO2 + NADH + H+ (R01728, EC 1.3.1.12). Catalysed by prephenate dehydrogenase: MNY58_07720.
Isocitrate <=> Oxalosuccinate. Isocitrate + NADP+ <=> Oxalosuccinate + NADPH + H+ (R01899, EC 1.1.1.42). Catalysed by isocitrate dehydrogenase: icd (MNY58_06130).
Oxalosuccinate <=> 2-Oxoglutarate. Oxalosuccinate <=> 2-Oxoglutarate + CO2 (R00268, EC 1.1.1.42). Catalysed by isocitrate dehydrogenase: icd.
(S)-Malate <=> Oxaloacetate. (S)-Malate + Quinone <=> Oxaloacetate + Hydroquinone (R00361, EC 1.1.5.4). Catalysed by malate dehydrogenase (quinone): mqo (MNY58_00965), mqo (MNY58_02935).
(S)-Malate <=> Fumarate. (S)-Malate <=> Fumarate + H2O (R01082, EC 4.2.1.2). Catalysed by fumarate hydratase, class II: fumC (MNY58_05460).
D-Glucose 1-phosphate <=> alpha-D-Glucose 6-phosphate (R00959, EC 5.4.2.2). Catalysed by phosphoglucomutase: MNY58_09320.
alpha-D-Glucose 6-phosphate <=> beta-D-Glucose 6-phosphate (R02739, EC 5.3.1.9). Catalysed by glucose-6-phosphate isomerase: MNY58_09700.
beta-D-Glucose 6-phosphate <=> D-Glucono-1,5-lactone 6-phosphate. beta-D-Glucose 6-phosphate + NADP+ <=> D-Glucono-1,5-lactone 6-phosphate + NADPH + H+ (R02736, EC 1.1.1.363, 1.1.1.49). Catalysed by glucose-6-phosphate 1-dehydrogenase: zwf (MNY58_07015).
D-Glucono-1,5-lactone 6-phosphate <=> 6-Phospho-D-gluconate. D-Glucono-1,5-lactone 6-phosphate + H2O <=> 6-Phospho-D-gluconate (R02035, EC 3.1.1.31). Catalysed by 6-phosphogluconolactonase: MNY58_04625.
6-Phospho-D-gluconate <=> D-Ribulose 5-phosphate. 6-Phospho-D-gluconate + NADP+ <=> D-Ribulose 5-phosphate + CO2 + NADPH + H+ (R01528, EC 1.1.1.44). Catalysed by 6-phosphogluconate dehydrogenase: gndA (MNY58_06985).
6-Phospho-D-gluconate <=> D-Ribulose 5-phosphate. 6-Phospho-D-gluconate + NAD+ <=> D-Ribulose 5-phosphate + CO2 + NADH + H+ (R10221, EC 1.1.1.343). Catalysed by 6-phosphogluconate dehydrogenase: gndA.
beta-D-Glucose 6-phosphate <=> D-Glucono-1,5-lactone 6-phosphate. beta-D-Glucose 6-phosphate + NAD+ <=> D-Glucono-1,5-lactone 6-phosphate + NADH + H+ (R10907, EC 1.1.1.363). Catalysed by glucose-6-phosphate 1-dehydrogenase: zwf.
alpha-D-Glucose 6-phosphate <=> beta-D-Fructose 6-phosphate (R02740, EC 5.3.1.9). Catalysed by glucose-6-phosphate isomerase: MNY58_09700.
alpha-D-Glucose 6-phosphate <=> D-Fructose 6-phosphate (R13199, EC 5.3.1.9). Catalysed by glucose-6-phosphate isomerase: MNY58_09700.
D-Glucose 1-phosphate <=> D-Glucose 6-phosphate (R08639, EC 5.4.2.2). Catalysed by phosphoglucomutase: MNY58_09320.
D-Glucose 6-phosphate <=> D-Glucose. ATP + D-Glucose <=> ADP + D-Glucose 6-phosphate (R00299, EC 2.7.1.2). Catalysed by glucokinase: MNY58_06805.
D-Gluconic acid <=> 6-Phospho-D-gluconate. ATP + D-Gluconic acid <=> ADP + 6-Phospho-D-gluconate (R01737, EC 2.7.1.12). Catalysed by gluconokinase: gntK (MNY58_02200).
D-Glucose 6-phosphate <=> D-Fructose 6-phosphate (R00771, EC 5.3.1.9). Catalysed by glucose-6-phosphate isomerase: MNY58_09700.
1D-myo-Inositol 3-phosphate <=> myo-Inositol. 1D-myo-Inositol 3-phosphate + H2O <=> myo-Inositol + Orthophosphate (R01187, EC 3.1.3.25). Catalysed by myo-inositol-1(or 4)-monophosphatase: MNY58_03230.
L-Homoserine <=> O-Succinyl-L-homoserine. Succinyl-CoA + L-Homoserine <=> CoA + O-Succinyl-L-homoserine (R01777, EC 2.3.1.46). Catalysed by homoserine O-acetyltransferase/O-succinyltransferase: MNY58_00060.
O-Succinyl-L-homoserine <=> Succinate + L-Cystathionine. O-Succinyl-L-homoserine + L-Cysteine <=> L-Cystathionine + Succinate (R03260, EC 2.5.1.48). Catalysed by cystathionine gamma-synthase: MNY58_13280.
Succinate <=> Succinyl-CoA. ATP + Succinate + CoA <=> ADP + Orthophosphate + Succinyl-CoA (R00405, EC 6.2.1.5). Catalysed by succinyl-CoA synthetase alpha subunit: sucD (MNY58_08365); succinyl-CoA synthetase beta subunit: sucC (MNY58_08370).
Succinate <=> Fumarate. Quinone + Succinate <=> Hydroquinone + Fumarate (R02164, EC 1.3.5.1). Catalysed by succinate dehydrogenase flavoprotein subunit: sdhA (MNY58_08880); succinate dehydrogenase iron-sulfur subunit: sdhB (MNY58_08875); succinate dehydrogenase cytochrome b subunit: MNY58_08885.
L-Threonine <=> 2-Oxobutanoate. L-Threonine <=> 2-Oxobutanoate + Ammonia (R00996, EC 4.3.1.19). Catalysed by threonine dehydratase: ilvA.
Penicillin <=> 6-Aminopenicillanate. Penicillin + H2O <=> Carboxylate + 6-Aminopenicillanate (R02170, EC 3.5.1.11). Catalysed by penicillin V amidase: MNY58_00895.
Fe-coproporphyrin III <=> Coproporphyrin III. Fe-coproporphyrin III + 2 H+ <=> Coproporphyrin III + Fe2+ (R11329, EC 4.99.1.9). Catalysed by protoporphyrin/coproporphyrin ferrochelatase: hemH.
Aminofructose 6-phosphate <=> Iminoerythrose 4-phosphate. Aminofructose 6-phosphate + D-Ribose 5-phosphate <=> Iminoerythrose 4-phosphate + Sedoheptulose 7-phosphate (R06590, EC 2.2.1.1). Catalysed by transketolase: tkt.
4,4'-Diapolycopenedial <=> 4,4'-Diapolycopene-4,4'-dioate. 4,4'-Diapolycopenedial + 2 H2O + 2 Acceptor <=> 4,4'-Diapolycopene-4,4'-dioate + 2 Reduced acceptor (R11914, EC 1.2.99.10). Catalysed by 4,4'-diapolycopenoate synthase / 4,4'-diaponeurosporenal dehydrogenase: MNY58_04630.
AMP <=> ADP. ATP + AMP <=> 2 ADP (R00127, EC 2.7.4.3). Catalysed by adenylate kinase: MNY58_03645.
IMP <=> 1-(5'-Phosphoribosyl)-5-formamido-4-imidazolecarboxamide. IMP + H2O <=> 1-(5'-Phosphoribosyl)-5-formamido-4-imidazolecarboxamide (R01127, EC 3.5.4.10). Catalysed by phosphoribosylaminoimidazolecarboxamide formyltransferase / IMP cyclohydrolase: purH (MNY58_09220).
IMP <=> Xanthosine 5'-phosphate. IMP + NAD+ + H2O <=> Xanthosine 5'-phosphate + NADH + H+ (R01130, EC 1.1.1.205). Catalysed by IMP dehydrogenase: guaB (MNY58_12750).
Xanthosine 5'-phosphate <=> Xanthine. Xanthosine 5'-phosphate + Diphosphate <=> Xanthine + 5-Phospho-alpha-D-ribose 1-diphosphate (R02142, EC 2.4.2.22, 2.4.2.8). Catalysed by hypoxanthine phosphoribosyltransferase: hpt (MNY58_12160); xanthine phosphoribosyltransferase: xpt (MNY58_12760).
Xanthosine <=> Xanthine. Xanthosine + Orthophosphate <=> Xanthine + alpha-D-Ribose 1-phosphate (R02297, EC 2.4.2.1). Catalysed by purine-nucleoside phosphorylase: deoD (MNY58_04005).
L-Asparagine <=> L-Aspartate. L-Asparagine + H2O <=> L-Aspartate + Ammonia (R00485, EC 3.5.1.1). Catalysed by L-asparaginase: MNY58_07120.
Sulfate <=> Adenylyl sulfate. ATP + Sulfate <=> Diphosphate + Adenylyl sulfate (R00529, EC 2.7.7.4). Catalysed by sulfate adenylyltransferase: sat (MNY58_13220).
(S)-Lactate <=> Pyruvate. (S)-Lactate + NAD+ <=> Pyruvate + NADH + H+ (R00703, EC 1.1.1.27). Catalysed by L-lactate dehydrogenase: MNY58_01435, MNY58_05775.
5-Phosphoribosylamine <=> 5-Phospho-alpha-D-ribose 1-diphosphate. 5-Phosphoribosylamine + Diphosphate + L-Glutamate <=> L-Glutamine + 5-Phospho-alpha-D-ribose 1-diphosphate + H2O (R01072, EC 2.4.2.14). Catalysed by amidophosphoribosyltransferase: purF (MNY58_09235).
L-Leucine <=> 4-Methyl-2-oxopentanoate. L-Leucine + 2-Oxoglutarate <=> 4-Methyl-2-oxopentanoate + L-Glutamate (R01090, EC 2.6.1.42). Catalysed by branched-chain amino acid aminotransferase: MNY58_11630.
alpha-D-Glucose <=> beta-D-Glucose (R01602, EC 5.1.3.3). Catalysed by aldose 1-epimerase: MNY58_03075.
beta-D-Glucose <=> beta-D-Glucose 6-phosphate. ATP + beta-D-Glucose <=> ADP + beta-D-Glucose 6-phosphate (R01600, EC 2.7.1.2). Catalysed by glucokinase: MNY58_06805.
Apo-[acyl-carrier protein] <=> Acyl-carrier protein. CoA + Apo-[acyl-carrier protein] <=> Adenosine 3',5'-bisphosphate + Acyl-carrier protein (R01625, EC 2.7.8.7). Catalysed by holo-[acyl-carrier protein] synthase: acpS (MNY58_04305).
alpha-D-Glucose <=> alpha-D-Glucose 6-phosphate. ATP + alpha-D-Glucose <=> ADP + alpha-D-Glucose 6-phosphate (R01786, EC 2.7.1.2). Catalysed by glucokinase: MNY58_06805.
Bilirubin beta-diglucuronide <=> D-Urobilinogen. Bilirubin beta-diglucuronide + 2 H2O + 3 Reduced acceptor <=> D-Urobilinogen + 2 D-Glucuronate + 3 Acceptor (R04979, EC 3.2.1.31). Catalysed by beta-glucuronidase: uidA (MNY58_02225).
Links (S)-2-Methylbutanoyl-CoA and CoA. (S)-2-Methylbutanoyl-CoA + Enzyme N6-(dihydrolipoyl)lysine <=> CoA + [Dihydrolipoyllysine-residue (2-methylpropanoyl)transferase] S-(2-methylbutanoyl)dihydrolipoyllysine (R03174, EC 2.3.1.168). Catalysed by 2-oxoisovalerate dehydrogenase E2 component (dihydrolipoyl transacylase): MNY58_06960.
5-Phosphoribosylamine <=> 5'-Phosphoribosylglycinamide. ATP + 5-Phosphoribosylamine + Glycine <=> ADP + Orthophosphate + 5'-Phosphoribosylglycinamide (R04144, EC 6.3.4.13). Catalysed by phosphoribosylamine---glycine ligase: purD (MNY58_09215).
5'-Phosphoribosylglycinamide <=> 5'-Phosphoribosyl-N-formylglycinamide. 10-Formyltetrahydrofolate + 5'-Phosphoribosylglycinamide <=> Tetrahydrofolate + 5'-Phosphoribosyl-N-formylglycinamide (R04325, EC 2.1.2.2). Catalysed by phosphoribosylglycinamide formyltransferase 1: purN (MNY58_09225).
5'-Phosphoribosyl-N-formylglycinamide <=> 2-(Formamido)-N1-(5'-phosphoribosyl)acetamidine. ATP + 5'-Phosphoribosyl-N-formylglycinamide + L-Glutamine + H2O <=> ADP + Orthophosphate + 2-(Formamido)-N1-(5'-phosphoribosyl)acetamidine + L-Glutamate (R04463, EC 6.3.5.3). Catalysed by phosphoribosylformylglycinamidine synthase subunit PurS: purS (MNY58_09250); phosphoribosylformylglycinamidine synthase subunit PurQ / glutaminase: purQ; phosphoribosylformylglycinamidine synthase subunit PurL: purL (MNY58_09240).
2-(Formamido)-N1-(5'-phosphoribosyl)acetamidine <=> Aminoimidazole ribotide. ATP + 2-(Formamido)-N1-(5'-phosphoribosyl)acetamidine <=> ADP + Orthophosphate + Aminoimidazole ribotide (R04208, EC 6.3.3.1). Catalysed by phosphoribosylformylglycinamidine cyclo-ligase: purM (MNY58_09230).
Aminoimidazole ribotide <=> 5-Carboxyamino-1-(5-phospho-D-ribosyl)imidazole. ATP + Aminoimidazole ribotide + HCO3- <=> ADP + Orthophosphate + 5-Carboxyamino-1-(5-phospho-D-ribosyl)imidazole (R07404, EC 6.3.4.18). Catalysed by 5-(carboxyamino)imidazole ribonucleotide synthase: purK (MNY58_09260).
5-Carboxyamino-1-(5-phospho-D-ribosyl)imidazole <=> 1-(5-Phospho-D-ribosyl)-5-amino-4-imidazolecarboxylate (R07405, EC 5.4.99.18). Catalysed by 5-(carboxyamino)imidazole ribonucleotide mutase: purE (MNY58_09265).
1-(5-Phospho-D-ribosyl)-5-amino-4-imidazolecarboxylate <=> 1-(5'-Phosphoribosyl)-5-amino-4-(N-succinocarboxamide)-imidazole. ATP + 1-(5-Phospho-D-ribosyl)-5-amino-4-imidazolecarboxylate + L-Aspartate <=> ADP + Orthophosphate + 1-(5'-Phosphoribosyl)-5-amino-4-(N-succinocarboxamide)-imidazole (R04591, EC 6.3.2.6). Catalysed by phosphoribosylaminoimidazole-succinocarboxamide synthase: MNY58_09255.
1-(5'-Phosphoribosyl)-5-amino-4-(N-succinocarboxamide)-imidazole <=> 1-(5'-Phosphoribosyl)-5-amino-4-imidazolecarboxamide. 1-(5'-Phosphoribosyl)-5-amino-4-(N-succinocarboxamide)-imidazole <=> Fumarate + 1-(5'-Phosphoribosyl)-5-amino-4-imidazolecarboxamide (R04559, EC 4.3.2.2). Catalysed by adenylosuccinate lyase: purB (MNY58_04685).
1-(5'-Phosphoribosyl)-5-amino-4-imidazolecarboxamide <=> 1-(5'-Phosphoribosyl)-5-formamido-4-imidazolecarboxamide. 10-Formyltetrahydrofolate + 1-(5'-Phosphoribosyl)-5-amino-4-imidazolecarboxamide <=> Tetrahydrofolate + 1-(5'-Phosphoribosyl)-5-formamido-4-imidazolecarboxamide (R04560, EC 2.1.2.3). Catalysed by phosphoribosylaminoimidazolecarboxamide formyltransferase / IMP cyclohydrolase: purH.
N6-Acetyl-LL-2,6-diaminoheptanedioate <=> N-Acetyl-L-2-amino-6-oxopimelate. N6-Acetyl-LL-2,6-diaminoheptanedioate + 2-Oxoglutarate <=> N-Acetyl-L-2-amino-6-oxopimelate + L-Glutamate (R04467, EC 2.6.1.-). Catalysed by aminotransferase: MNY58_09355.
2-Octaprenyl-6-methoxy-1,4-benzoquinone <=> 2-Octaprenyl-3-methyl-6-methoxy-1,4-benzoquinone. 2-Octaprenyl-6-methoxy-1,4-benzoquinone + S-Adenosyl-L-methionine <=> 2-Octaprenyl-3-methyl-6-methoxy-1,4-benzoquinone + S-Adenosyl-L-homocysteine (R04990). Catalysed by demethylmenaquinone methyltransferase / 2-methoxy-6-polyprenyl-1,4-benzoquinol methylase: MNY58_07155.
Links Sinigrin and Sinigrin-6-phosphate. Sinigrin + Protein N(pi)-phospho-L-histidine <=> Sinigrin-6-phosphate + Protein histidine (R13791, EC 2.7.1.-). Catalysed by beta-glucoside PTS system EIICBA component: MNY58_02660.
UDP-glucose <=> D-Glucose 1-phosphate. UTP + D-Glucose 1-phosphate <=> Diphosphate + UDP-glucose (R00289, EC 2.7.7.9). Catalysed by UTP--glucose-1-phosphate uridylyltransferase: galU (MNY58_10930).
D-Fructose <=> D-Fructose 6-phosphate. ATP + D-Fructose <=> ADP + D-Fructose 6-phosphate (R00760, EC 2.7.1.4). Catalysed by fructokinase: MNY58_04485.
Sucrose <=> D-Fructose. Sucrose + H2O <=> D-Fructose + D-Glucose (R00801, EC 3.2.1.20, 3.2.1.26). Catalysed by alpha-glucosidase: MNY58_07005; beta-fructofuranosidase: MNY58_04480.
(S)-3-Methyl-2-oxopentanoic acid + Enzyme N6-(lipoyl)lysine <=> [Dihydrolipoyllysine-residue (2-methylpropanoyl)transferase] S-(2-methylbutanoyl)dihydrolipoyllysine + CO2 (R04225, EC 1.2.4.4). Catalysed by 2-oxoisovalerate dehydrogenase E1 component subunit alpha: MNY58_06950; 2-oxoisovalerate dehydrogenase E1 component subunit beta: MNY58_06955.
Enzyme N6-(dihydrolipoyl)lysine + NAD+ <=> Enzyme N6-(lipoyl)lysine + NADH + H+ (R07618, EC 1.8.1.4). Catalysed by dihydrolipoyl dehydrogenase: lpdA.
Sinigrin-6-phosphate + H2O <=> Allyl isothiocyanate + Sulfate + D-Glucose 6-phosphate (R13792, EC 3.2.1.86). Catalysed by 6-phospho-beta-glucosidase: MNY58_02655.

[Other genes on the map]
MNY58_04660: nitric oxide synthase oxygenase [K00491; EC 1.14.14.47]
ppdK (MNY58_01115): pyruvate, phosphate dikinase [K01006; EC 2.7.9.1]
plsX (MNY58_08465): phosphate acyltransferase PlsX [K03621; EC 2.3.1.274]

This pathway is Biosynthesis of secondary metabolites - Staphylococcus edaphicus.
KEGG pathway seda01110

[Modules complete in this genome]
Valine/isoleucine biosynthesis, pyruvate => valine / 2-oxobutanoate => isoleucine (M00019)
Cysteine biosynthesis, serine => cysteine (M00021)
Shikimate pathway, phosphoenolpyruvate + erythrose-4P => chorismate (M00022)
Riboflavin biosynthesis, plants and bacteria, GTP => riboflavin/FMN/FAD (M00125)
C10-C20 isoprenoid biosynthesis, bacteria (M00364)
Menaquinone biosynthesis, chorismate (+ polyprenyl-PP) => menaquinol (M00116)
Pantothenate biosynthesis, valine/L-aspartate => pantothenate (M00119)
Threonine biosynthesis, aspartate => homoserine => threonine (M00018)
Leucine biosynthesis, 2-oxoisovalerate => 2-oxoisocaproate (M00432)
Siroheme biosynthesis, glutamyl-tRNA => siroheme (M00846)
Staphyloferrin A biosynthesis, L-ornithine => staphyloferrin A (M00876)

[Related pathways]
Glycolysis / Gluconeogenesis; Citrate cycle (TCA cycle); Pentose phosphate pathway; Ascorbate and aldarate metabolism; Steroid biosynthesis; Ubiquinone and other terpenoid-quinone biosynthesis; Arginine biosynthesis; Purine metabolism; Alanine, aspartate and glutamate metabolism; Glycine, serine and threonine metabolism; Monobactam biosynthesis; Cysteine and methionine metabolism; Valine, leucine and isoleucine degradation; Valine, leucine and isoleucine biosynthesis; Lysine biosynthesis; Histidine metabolism; Tryptophan metabolism; Phenylalanine, tyrosine and tryptophan biosynthesis; Novobiocin biosynthesis; Cyanoamino acid metabolism; Starch and sucrose metabolism; Streptomycin biosynthesis; Glycerophospholipid metabolism; alpha-Linolenic acid metabolism; Glyoxylate and dicarboxylate metabolism; Butanoate metabolism; Riboflavin metabolism; Pantothenate and CoA biosynthesis; Porphyrin metabolism; Terpenoid backbone biosynthesis; Sesquiterpenoid and triterpenoid biosynthesis; Biosynthesis of various other secondary metabolites; Biosynthesis of various plant secondary metabolites
